Glycolysis / Gluconeogenesis in an organism or community that the file does not name
Subsystem of bin60.mdl (vicru93/Community-scale-metabolic-modelling-in-AD), a genome-scale metabolic model of an organism or community that the file does not name. It holds 13 reactions and 42 genes.
The model file names no subsystems; reactions are grouped by the subsystem or pathway that their identifiers have in BiGG, VMH, KEGG or MetaCyc, so a group may be only a fragment of its pathway.

- NAD + Phosphate + Glyceraldehyde3-phosphate ⇌ NADH + H+ + 1,3-Bisphospho-D-glycerate in the cytosol. D-Glyceraldehyde-3-phosphate:NAD+ oxidoreductase(phosphorylating) (EC 1.2.1.59, 1.2.1.12), encoded by bin60.fa_assembly.RAST.CDS.391 and bin60.fa_assembly.RAST.CDS.391_mRNA.
- ATP + 3-Phosphoglycerate ⇌ ADP + 1,3-Bisphospho-D-glycerate in the cytosol. ATP:3-phospho-D-glycerate 1-phosphotransferase (EC 2.7.2.3), encoded by bin60.fa_assembly.RAST.CDS.390_mRNA and bin60.fa_assembly.RAST.CDS.390.
- Glyceraldehyde3-phosphate ⇌ Glycerone-phosphate in the cytosol. D-glyceraldehyde-3-phosphate aldose-ketose-isomerase (EC 5.3.1.1), encoded by bin60.fa_assembly.RAST.CDS.1755_mRNA and bin60.fa_assembly.RAST.CDS.1755 and bin60.fa_assembly.RAST.CDS.389_mRNA and bin60.fa_assembly.RAST.CDS.389.
- 2-Phospho-D-glycerate ⇌ 3-Phosphoglycerate in the cytosol. 2-Phospho-D-glycerate 2,3-phosphomutase (EC 5.4.2.1, 5.4.2.12, 5.4.2.11), encoded by bin60.fa_assembly.RAST.CDS.388 and bin60.fa_assembly.RAST.CDS.388_mRNA.
- NAD + Ethanol ⇌ NADH + H+ + Acetaldehyde in the cytosol. Ethanol:NAD+ oxidoreductase (EC 1.1.1.71, 1.1.1.1), encoded by bin60.fa_assembly.RAST.CDS.331_mRNA and bin60.fa_assembly.RAST.CDS.1054_mRNA and bin60.fa_assembly.RAST.CDS.331 and bin60.fa_assembly.RAST.CDS.1272 and bin60.fa_assembly.RAST.CDS.1054.
- H2O + NAD + Acetaldehyde → NADH + Acetate + 2 H+ in the cytosol. Acetaldehyde:NAD+ oxidoreductase (EC 1.2.1.5, 1.2.1.3), encoded by bin60.fa_assembly.RAST.CDS.332 and bin60.fa_assembly.RAST.CDS.332_mRNA.
- ATP + CoA + Acetate → PPi + AMP + Acetyl-CoA + H+ in the cytosol. Acetate:CoA ligase (AMP-forming) (EC 6.2.1.1), encoded by bin60.fa_assembly.RAST.CDS.907 and bin60.fa_assembly.RAST.CDS.907_mRNA.
- ADP + Phosphate + Acetyl-CoA → ATP + CoA + Acetate in the cytosol. Acetate:CoA ligase (ADP-forming) (EC 6.2.1.13), encoded by bin60.fa_assembly.RAST.CDS.1256_mRNA and bin60.fa_assembly.RAST.CDS.1256.
- H2O + NADP + Acetaldehyde → NADPH + Acetate + 2 H+ in the cytosol. Acetaldehyde:NADP+ oxidoreductase (EC 1.2.1.4, 1.2.1.5, 1.2.1.3), encoded by bin60.fa_assembly.RAST.CDS.353 and bin60.fa_assembly.RAST.CDS.353_mRNA.
- 2-Phospho-D-glycerate ⇌ H2O + Phosphoenolpyruvate in the cytosol. 2-phospho-D-glycerate hydro-lyase (phosphoenolpyruvate-forming) (EC 4.2.1.11), encoded by bin60.fa_assembly.RAST.CDS.387_mRNA and bin60.fa_assembly.RAST.CDS.387.
- ADP + Phosphoenolpyruvate + H+ → ATP + Pyruvate in the cytosol. ATP:pyruvate 2-O-phosphotransferase (EC 2.7.1.40), encoded by bin60.fa_assembly.RAST.CDS.942_mRNA and bin60.fa_assembly.RAST.CDS.942.
- Pyruvate + TPP + H+ → CO2 + 2-Hydroxyethyl-ThPP in the cytosol. pyruvate:thiamin diphosphate acetaldehydetransferase (decarboxylating) (EC 4.1.1.1, 1.2.4.1, 2.2.1.6), encoded by bin60.fa_assembly.RAST.CDS.836 and bin60.fa_assembly.RAST.CDS.836_mRNA.
- CoA + Pyruvate + 2 Oxidizedferredoxin → CO2 + Acetyl-CoA + H+ + 2 Reducedferredoxin in the cytosol. pyruvate:ferredoxin 2-oxidoreductase (CoA-acetylating) (EC 1.2.7.-, 1.2.7.1), encoded by (bin60.fa_assembly.RAST.CDS.2 and bin60.fa_assembly.RAST.CDS.5 and bin60.fa_assembly.RAST.CDS.3_mRNA and bin60.fa_assembly.RAST.CDS.3 and bin60.fa_assembly.RAST.CDS.2_mRNA and bin60.fa_assembly.RAST.CDS.5_mRNA) or (bin60.fa_assembly.RAST.CDS.27 and bin60.fa_assembly.RAST.CDS.1210) or (bin60.fa_assembly.RAST.CDS.1211 and bin60.fa_assembly.RAST.CDS.26) or (bin60.fa_assembly.RAST.CDS.25 and bin60.fa_assembly.RAST.CDS.1007 and bin60.fa_assembly.RAST.CDS.1212).